Cardiolipin Biosynthesis CL(11:0/13:0/a-21:0/a-25:0) (PW259946)

Organism: Mus musculus
Category: Metabolic
Propagated by homology from PW185446

Description:
Cardiolipin (CL) is an important component of the inner mitochondrial membrane where it constitutes about 20% of the total lipid composition. It is essential for the optimal function of numerous enzymes that are involved in mitochondrial energy metabolism (Wikipedia). Cardiolipin biosynthesis occurs mainly in the mitochondria, but there also exists an alternative synthesis route for CDP-diacylglycerol that takes place in the endoplasmic reticulum. This second route may supplement this pathway. All membrane-localized enzymes are coloured dark green in the image. First, dihydroxyacetone phosphate (or glycerone phosphate) from glycolysis is used by the cytosolic enzyme glycerol-3-phosphate dehydrogenase [NAD(+)] to synthesize sn-glycerol 3-phosphate. Second, the mitochondrial outer membrane enzyme glycerol-3-phosphate acyltransferase esterifies an acyl-group to the sn-1 position of sn-glycerol 3-phosphate to form 1-acyl-sn-glycerol 3-phosphate (lysophosphatidic acid or LPA). Third, the enzyme 1-acyl-sn-glycerol-3-phosphate acyltransferase converts LPA into phosphatidic acid (PA or 1,2-diacyl-sn-glycerol 3-phosphate) by esterifying an acyl-group to the sn-2 position of the glycerol backbone. PA is then transferred to the inner mitochondrial membrane to continue cardiolipin synthesis. Fourth, magnesium-dependent phosphatidate cytidylyltransferase catalyzes the conversion of PA into CDP-diacylglycerol. Fifth, CDP-diacylglycerol--glycerol-3-phosphate 3-phosphatidyltransferase synthesizes phosphatidylglycerophosphate (PGP). Sixth, phosphatidylglycerophosphatase and protein-tyrosine phosphatase dephosphorylates PGP to form phosphatidylglycerol (PG). Last, cardiolipin synthase catalyzes the synthesis of cardiolipin by transferring a phosphatidyl group from a second CDP-diacylglycerol to PG. It requires a divalent metal cation cofactor.

Reactions among these elements:
1. Dihydroxyacetone phosphate + NADH => Glycerol 3-phosphate + NAD; catalyst: Glycerol-3-phosphate dehydrogenase [NAD(+)], cytoplasmic (Gpd1)

Proteins:
Glycerol-3-phosphate dehydrogenase [NAD(+)], cytoplasmic (Gpd1, P13707); Glycerol-3-phosphate dehydrogenase [NAD(+)], cytoplasmic (Gpd1, Q5DTS5); 1-Acyl-sn-glycerol-3-phosphate acyltransferase epsilon (Agpat5, Q9D1E8); 1-acyl-sn-glycerol-3-phosphate acyltransferase epsilon (Agpat5, Q8CGN6); Phosphatidate cytidylyltransferase 2 (Cds2, Q99L43); Phosphatidate cytidylyltransferase 2 (Cds2, Q6NSU1); CDP-diacylglycerol--glycerol-3-phosphate 3-phosphatidyltransferase, mitochondrial (Pgs1, Q8BHF7); CDP-diacylglycerol--glycerol-3-phosphate 3-phosphatidyltransferase, mitochondrial (Pgs1, Q8R4R7); Phosphatidylglycerophosphatase and protein-tyrosine phosphatase 1 (Ptpmt1, Q66GT5); Phosphatidylglycerophosphatase and protein-tyrosine phosphatase 1 (Ptpmt1, Q9D622); Glycerol-3-phosphate acyltransferase; Cardiolipin synthase

Genes in the diagram:
Gpam, Crls1

Metabolites:
CDP-DG(a-21:0/a-25:0); Coenzyme A; Cytidine monophosphate; Cytidine triphosphate; Dihydroxyacetone phosphate; Glycerol 3-phosphate; Hydrogen Ion; NAD; NADH; PG(16:0/16:0); Phosphate; Pyrophosphate; Tridecanoyl-CoA; Undecanoyl-CoA; Water